Pathway: Fructose and mannose metabolism - Chlamydia trachomatis L2b/UCH-1/proctitis
KEGG pathway ctl00051
Organism: Chlamydia trachomatis L2b/UCH-1/proctitis (Prokaryotes > Bacteria > Chlamydiota > Chlamydia)
Projected from a reference pathway through KEGG orthologs, so not all of it need apply to this organism.
Class: Metabolism > Carbohydrate metabolism

Reactions
D-Mannose 6-phosphate <=> D-Mannose 1-phosphate (R01818, EC 5.4.2.8). Catalysed by phosphomannomutase: mrsA (CTLon_0543).
D-Fructose 6-phosphate => D-Fructose 1,6-bisphosphate. ATP + D-Fructose 6-phosphate <=> ADP + D-Fructose 1,6-bisphosphate (R00756, EC 2.7.1.11). Catalysed by 6-phosphofructokinase 1: pfkA (CTLon_0452).
D-Fructose 6-phosphate <=> D-Fructose 1,6-bisphosphate. Diphosphate + D-Fructose 6-phosphate <=> Orthophosphate + D-Fructose 1,6-bisphosphate (R00764, EC 2.7.1.90). Catalysed by diphosphate-dependent phosphofructokinase: pfkA_2 (CTLon_0454).
D-Fructose 1,6-bisphosphate <=> D-Glyceraldehyde 3-phosphate. D-Fructose 1,6-bisphosphate <=> Glycerone phosphate + D-Glyceraldehyde 3-phosphate (R01068, EC 4.1.2.13). Catalysed by fructose-bisphosphate aldolase, class I: dhnA (CTLon_0462).
D-Glyceraldehyde 3-phosphate <=> Glycerone phosphate (R01015, EC 5.3.1.1). Catalysed by triosephosphate isomerase (TIM): tpiS (CTLon_0578).
D-Fructose 1-phosphate <=> Glycerone phosphate + D-Glyceraldehyde (R02568, EC 4.1.2.13). Catalysed by fructose-bisphosphate aldolase, class I: dhnA.
